MD2 (SystemsBioinformatics/pub-data): genome-scale metabolic model of Lactiplantibacillus plantarum WCFS1
File MD2.mat in the GitHub repository SystemsBioinformatics/pub-data.

The model has 785 reactions, 886 metabolites and 559 genes. Metabolites by compartment: cytosol 764, extracellular space 122.

Subsystems (reactions, genes):
- MetaDraft reactions usr-iNF517: 400, 356
- Exchange: 242, 222
- MetaDraft reactions usr-iYO844: 239, 124
- Transport: 115, 115
- MetaDraft reactions usr-iSB619: 71, 59
- Carbohydrates and related molecules: 65, 25
- Amino acids and related molecules: 63, 14
- MetaDraft reactions usr-iHN637: 53, 28
- Amino Acid Metabolism: 36, 31
- Nucleotides and nucleic acids: 28, 11
- MetaDraft reactions usr-iNJ661: 22, 13
- Reactions with no subsystem: 16, 24
- Folate Metabolism: 16, 12
- Fatty Acid  Biosynthesis: 12, 1
- Glycerophospholipid Metabolism: 12, 2
- Nucleotide Salvage Pathways: 12, 6
- Cofactor and Prosthetic Group Biosynthesis: 12, 10
- Cell Envelope Biosynthesis: 10, 6
- Cell wall: 9, 12
- GlycolysisGluconeogenesis: 9, 11
- Pyruvate metabolism: 7, 8
- Lipids: 5, 3
- Alternate Carbon Metabolism: 5, 9
- Glyoxylate Metabolism: 5, 2
- Pyruvate Metabolism: 5, 6
- Oxidative Phosphorylation: 5, 6
- Methionine Metabolism: 4, 4
- Arginine and Proline Metabolism: 4, 4
- Vitamins Cofactor Biosynthesis: 4, 3
- Membrane bioenergetics: 3, 3
- Other function: 3, 3
- Purine Metabolism: 3, 2
- Coenzymes and prosthetic groups: 3, 3
- Sterol Biosynthesis: 3, 3
- Cysteine Metabolism: 3, 2
- Glycerolipid Metabolism: 3, 2
- Aminosugar Metabolism: 2, 2
- Tyrosine Tryptophan and Phenylalanine Metabolism: 2, 2
- Fructose and Mannose Metabolism: 2, 2
- Carbohydrate Metabolism: 2, 2
- Transport Extracellular: 2, 6
- Peptidoglycan Metabolism: 2, 1
- Phenylalanine Tyrosine Tryptophan Biosynthesis: 2, 1
- Glycine and Serine Metabolism: 2, 2
- Cysteine and Methionine Metabolism: 2, 1
- Phenylalanine, tyrosine and tryptophan biosynthesis: 2, 2
- Valine leucine and isoleucine metabolism: 2, 1
- Cplx Carb: 1, 1
- Purine metabolism: 1, 1
- Lipid & Cell Wall Metabolism: 1, 1
- Glutamate metabolism: 1, 1
- Alanine, aspartate and glutamate metabolism: 1, 1
- Glycolysis: 1, 1
- Lipid Cell Wall Metabolism: 1, 1
- Alanine and aspartate metabolism: 1, 1
- Nucleotide Metabolism: 1, 1
- Energy Metabolism: 1, 1
- Membrane Metabolism: 1, 1
- Putative: 1, 1
- Putative Transporters: 1, 1
- Other Amino Acid Metabolism: 1, 1
- amino acid metabolism: 1, 1
- Phosphate and sulfur: 1, 1
- Sugar Metabolism: 1, 1
- Pentose Phosphate Cycle: 1, 1
- TCA Cycle: 1, 3